One subsystem of Path2Models BMID000000140900, a genome-scale metabolic model of Hyphomicrobium denitrificans (strain ATCC 51888 / DSM 1869 / NCIB 11706 / TK 0415): 6 reactions and 3 genes.
The model assigns no subsystems; reactions are grouped by the KEGG pathway of their KEGG reaction, so a group may be only a fragment of its pathway. Arrows are two-way because the pipeline did not curate directions.

1. R07771, EC 2.7.7.63
   AMP + a [lipoyl-carrier protein] N6-lipoyl-L-lysine ⇌ lipoyl-AMP(1-) + apoprotein  (intracellular)
   Genes: Hden_0686

2. ATP:lipoate adenylyltransferase, EC 2.7.7.63
   H(+) + lipoate + ATP ⇌ diphosphate(3-) + lipoyl-AMP(1-)  (intracellular)
   Genes: Hden_0686

3. lipoyl-[acp]:protein N6-lipoyltransferase, EC 2.3.1.181
   holo-[acyl-carrier protein] + a [lipoyl-carrier protein] N6-lipoyl-L-lysine ⇌ Lipoyl-[acp] + apoprotein  (intracellular)
   Genes: Hden_2234

4. octanoyl-[acp]:sulfur sulfurtransferase, EC 2.8.1.8
   2 5'-deoxyadenosine + 2 L-methionine zwitterion + Lipoyl-[acp] ⇌ 2 S-adenosyl-L-methionine + 2 a sulfur acceptor + octanoyl-[acyl-carrier protein]  (intracellular)
   Genes: Hden_2670

5. protein N6-(octanoyl)lysine:sulfur sulfurtransferase, EC 2.8.1.8
   2 5'-deoxyadenosine + 2 L-methionine zwitterion + a [lipoyl-carrier protein] N6-lipoyl-L-lysine ⇌ 2 S-adenosyl-L-methionine + Protein N6-(octanoyl)lysine + 2 a sulfur acceptor  (intracellular)
   Genes: Hden_2670

6. octanoyl-[acp]:protein N6-octanoyltransferase, EC 2.3.1.181
   apoprotein + octanoyl-[acyl-carrier protein] ⇌ Protein N6-(octanoyl)lysine + holo-[acyl-carrier protein]  (intracellular)
   Genes: Hden_2234

Genes: Hden_2670, Hden_2234, Hden_0686

Subsystem: Lipoic acid metabolism